m9-EX_glc_e7.44-imipenem_60minContext_Model (extrevaro/e-merlin): Threonine and Lysine Metabolism
Organism: Pseudomonas putida KT2440
13 reactions and 18 genes.
The model file names no subsystems; reactions are grouped by the subsystem or pathway that their identifiers have in BiGG, VMH, KEGG or MetaCyc, so a group may be only a fragment of its pathway.

1. Aspartate kinase (ASPK), EC 2.7.2.4
   ATP C10H12N5O13P3 + L-Aspartate <=> 4-Phospho-L-aspartate + ADP C10H12N5O10P2  (cytosol)
   Genes: PP_4473

2. Aspartate-semialdehyde dehydrogenase (ASAD), EC 1.2.1.11
   L-Aspartate 4-semialdehyde + Nicotinamide adenine dinucleotide phosphate + Phosphate <=> 4-Phospho-L-aspartate + H+ + Nicotinamide adenine dinucleotide phosphate - reduced  (cytosol)
   Genes: PP_1989

3. Homoserine dehydrogenase (NADPH) (HSDy), EC 1.1.1.3
   L-Homoserine + Nicotinamide adenine dinucleotide phosphate <=> L-Aspartate 4-semialdehyde + H+ + Nicotinamide adenine dinucleotide phosphate - reduced  (cytosol)
   Genes: PP_0664 or PP_1470

4. Dihydrodipicolinate synthase (DHDPS)
   L-Aspartate 4-semialdehyde + Pyruvate => 2,3-Dihydrodipicolinate + H+ + 2 H2O  (cytosol)
   Genes: PP_1237

5. Dihydrodipicolinate reductase (NADPH) (DHDPRy), EC 1.3.1.26
   2,3-Dihydrodipicolinate + H+ + Nicotinamide adenine dinucleotide phosphate - reduced => Nicotinamide adenine dinucleotide phosphate + 2,3,4,5-Tetrahydrodipicolinate  (cytosol)
   Genes: PP_4725

6. Tetrahydrodipicolinate succinylase (THDPS), EC 2.3.1.117
   H2O + Succinyl-CoA + 2,3,4,5-Tetrahydrodipicolinate => Coenzyme A + N-Succinyl-2-L-amino-6-oxoheptanedioate  (cytosol)
   Genes: PP_1530

7. Succinyldiaminopimelate transaminase (SDPTA), EC 2.6.1.17
   2-Oxoglutarate + N-Succinyl-LL-2,6-diaminoheptanedioate <=> L-Glutamate + N-Succinyl-2-L-amino-6-oxoheptanedioate  (cytosol)
   Genes: PP_1588 or PP_4481

8. Succinyl-diaminopimelate desuccinylase (SDPDS), EC 3.5.1.18
   H2O + N-Succinyl-LL-2,6-diaminoheptanedioate => LL-2,6-Diaminoheptanedioate + Succinate  (cytosol)
   Genes: PP_1525

9. Diaminopimelate epimerase (DAPE), EC 5.1.1.7
   LL-2,6-Diaminoheptanedioate <=> Meso-2,6-Diaminoheptanedioate  (cytosol)
   Genes: PP_3790 or PP_5228

10. Diaminopimelate decarboxylase (DAPDC), EC 4.1.1.20
   Meso-2,6-Diaminoheptanedioate + H+ => CO2 + L-Lysine  (cytosol)
   Genes: PP_2077 or PP_5227

11. Lysine decarboxylase (LYSDC), EC 4.1.1.18
   H+ + L-Lysine => 1,5-Diaminopentane + CO2  (cytosol)
   Genes: PP_4140

12. Threonine synthase (THRS), EC 4.2.3.1
   H2O + O-Phospho-L-homoserine => Phosphate + L-Threonine  (cytosol)
   Genes: PP_0662 or PP_1471

13. Threonine aldolase (THRA), EC 4.1.2.48, 4.1.2.5
   L-Threonine <=> Acetaldehyde + Glycine  (cytosol)
   Genes: PP_0321

Genes: PP_1989, PP_4473, PP_4725, PP_1237, PP_0664, PP_1470, PP_4140, PP_1525, PP_1588, PP_4481, PP_1530, PP_0321, PP_0662, PP_1471, PP_2077, PP_5227, PP_3790, PP_5228